2702.92 (emmamglass/Gardnerella_Pangenome): Tyrosine metabolism
Organism: Gardnerella vaginalis
5 reactions and 5 genes.
The model file names no subsystems; reactions are grouped by the subsystem or pathway that their identifiers have in BiGG, VMH, KEGG or MetaCyc, so a group may be only a fragment of its pathway.
The model names genes by KEGG entries, such as mtv:RVBD_0781. These are probably homologs, not this organism's own genes.

1. 3,4-Dihydroxy-L-Phenylalanine:Oxygen 4,5-Oxidoreductase (Recyclizing) (rxn01494_c), EC 1.13.11.-, 1.13.11.29
   L-Dopa + O2 → 4-(L-Alanin-3-yl)-2-hydroxy-cis,cis-muconate 6-semialdehyde + H+  (cytosol)
   Genes: mtv:RVBD_0781

2. 3-(4-Hydroxyphenyl)pyruvate keto-enol-isomerase (rxn02397_c), EC 5.3.2.1
   p-hydroxyphenylpyruvate → 4-Hydroxy-enol-phenylpyruvate  (cytosol)
   Genes: nop:Nos7524_1812

3. 3,4-Dihydroxyphenylglycolaldehyde Reductase (rxn38318_c), EC 1.1.1.1
   3,4-Dihydroxymandelaldehyde + NADH + H+ ⇌ 3,4-Dihydroxyphenylethyleneglycol + NAD  (cytosol)
   Genes: gvg:HMPREF0421_21285 or gvg:HMPREF0421_20841

4. 5-Oxopent-3-ene-1,2,5-tricarboxylate carboxy-lyase (rxn03041_c), EC 4.1.1.68
   5-Carboxy-2-oxohept-3-enedioate + H+ → 2-Hydroxyhepta-2,4-dienedioate + CO2  (cytosol)
   Genes: aad:TC41_0457

5. rxn02885 (rxn02885_c), EC 5.3.2.M1, 5.3.3.-
   2-Oxohept-3-enedioate ⇌ 2-Hydroxyhepta-2,4-dienedioate  (cytosol)
   Genes: aad:TC41_0457

Genes: mtv:RVBD_0781, nop:Nos7524_1812, gvg:HMPREF0421_21285, gvg:HMPREF0421_20841, aad:TC41_0457